filtered-Reactions.tbl (DriesClose/Validation-PaRMMoSaHN): L-selenocysteine biosynthesis I (bacteria)
Organism: an organism or community that the file does not name
3 reactions and 3 genes.

1. ATP:selenide, water phosphotransferase (rxn02569_c0), EC 2.7.9.3
   H2O + ATP + Selenide <=> 2 H+ + Phosphate + AMP + Selenophosphate  (cytosol)
   Genes: NOEMGP_15960

2. selenophosphate:L-seryl-tRNASec selenium transferase (rxn09244_c0), EC 2.9.1.1
   H+ + Selenophosphate + L-Seryl-tRNA(Sec) <=> Phosphate + L-Selenocysteinyl-tRNA(Sec)  (cytosol)
   Genes: NOEMGP_16075

3. L-Serine:tRNA(Ser) ligase (AMP-forming) (rxn06446_c0), EC 6.1.1.11
   ATP + L-Serine + tRNA(Ser) <=> 2 H+ + AMP + PPi + L-Seryl-tRNA(Ser)  (cytosol)
   Genes: NOEMGP_01990

Genes: NOEMGP_15960, NOEMGP_01990, NOEMGP_16075